Pathway: Biosynthesis of amino acids - Vallitalea pronyensis
KEGG pathway vpy01230
Organism: Vallitalea pronyensis (Prokaryotes > Bacteria > Clostridia > Vallitalea)
The steps and any description are KEGG's general ones. This genome's genes are matched to them by orthology.
Class: Pathway map

[Valine/isoleucine biosynthesis, pyruvate => valine / 2-oxobutanoate => isoleucine (module M00019, complete in this genome)]
Step 1: Pyruvate => (S)-2-Acetolactate. (S)-2-Acetolactate + CO2 <=> 2 Pyruvate (R00226, EC 2.2.1.6). Catalysed by acetolactate synthase I/II/III large subunit: ilvB (HZI73_17380), ilvB (HZI73_18505); acetolactate synthase I/III small subunit: ilvN (HZI73_17415).
Step 2: (S)-2-Acetolactate <=> 3-Hydroxy-3-methyl-2-oxobutanoic acid (R05071, EC 1.1.1.86). Catalysed by ketol-acid reductoisomerase: ilvC (HZI73_17410).
Step 3: 3-Hydroxy-3-methyl-2-oxobutanoic acid => (R)-2,3-Dihydroxy-3-methylbutanoate. (R)-2,3-Dihydroxy-3-methylbutanoate + NADP+ <=> 3-Hydroxy-3-methyl-2-oxobutanoic acid + NADPH + H+ (R04440, EC 1.1.1.86). Catalysed by ketol-acid reductoisomerase: ilvC.
Alternative to steps 2-3: (S)-2-Acetolactate => (R)-2,3-Dihydroxy-3-methylbutanoate. (R)-2,3-Dihydroxy-3-methylbutanoate + NADP+ <=> (S)-2-Acetolactate + NADPH + H+ (R04439, EC 1.1.1.86). Catalysed by ketol-acid reductoisomerase: ilvC.
Step 4: (R)-2,3-Dihydroxy-3-methylbutanoate => 3-Methyl-2-oxobutanoic acid. (R)-2,3-Dihydroxy-3-methylbutanoate <=> 3-Methyl-2-oxobutanoic acid + H2O (R04441, EC 4.2.1.9). Catalysed by dihydroxy-acid dehydratase: HZI73_07155, ilvD (HZI73_17385).
Step 5: 3-Methyl-2-oxobutanoic acid <=> L-Valine. L-Valine + 2-Oxoglutarate <=> 3-Methyl-2-oxobutanoic acid + L-Glutamate (R01214, EC 2.6.1.42). Catalysed by branched-chain amino acid aminotransferase: HZI73_20605.
Step 6: New starting compound: 2-Oxobutanoate => (S)-2-Aceto-2-hydroxybutanoate. Pyruvate + 2-Oxobutanoate <=> (S)-2-Aceto-2-hydroxybutanoate + CO2 (R08648, EC 2.2.1.6). Catalysed by acetolactate synthase I/II/III large subunit: ilvB; acetolactate synthase I/III small subunit: ilvN.
Step 7: (S)-2-Aceto-2-hydroxybutanoate <=> (R)-3-Hydroxy-3-methyl-2-oxopentanoate (R05069, EC 1.1.1.86). Catalysed by ketol-acid reductoisomerase: ilvC.
Step 8: (R)-3-Hydroxy-3-methyl-2-oxopentanoate => (R)-2,3-Dihydroxy-3-methylpentanoate. (R)-2,3-Dihydroxy-3-methylpentanoate + NADP+ <=> (R)-3-Hydroxy-3-methyl-2-oxopentanoate + NADPH + H+ (R05068, EC 1.1.1.86). Catalysed by ketol-acid reductoisomerase: ilvC.
Step 9: (R)-2,3-Dihydroxy-3-methylpentanoate => (S)-3-Methyl-2-oxopentanoic acid. (R)-2,3-Dihydroxy-3-methylpentanoate <=> (S)-3-Methyl-2-oxopentanoic acid + H2O (R05070, EC 4.2.1.9). Catalysed by dihydroxy-acid dehydratase: HZI73_07155, ilvD.
Step 10: (S)-3-Methyl-2-oxopentanoic acid <=> L-Isoleucine. L-Isoleucine + 2-Oxoglutarate <=> (S)-3-Methyl-2-oxopentanoic acid + L-Glutamate (R02199, EC 2.6.1.42). Catalysed by branched-chain amino acid aminotransferase: HZI73_20605.

[Lysine biosynthesis, DAP aminotransferase pathway, aspartate => lysine (module M00527, complete in this genome)]
Step 1: L-Aspartate => 4-Phospho-L-aspartate. ATP + L-Aspartate <=> ADP + 4-Phospho-L-aspartate (R00480, EC 2.7.2.4). Catalysed by aspartate kinase: dapG (HZI73_12360), HZI73_22755.
Step 2: 4-Phospho-L-aspartate => L-Aspartate 4-semialdehyde. L-Aspartate 4-semialdehyde + Orthophosphate + NADP+ <=> 4-Phospho-L-aspartate + NADPH + H+ (R02291, EC 1.2.1.11). Catalysed by aspartate-semialdehyde dehydrogenase: asd (HZI73_09310).
Step 3: L-Aspartate 4-semialdehyde => (2S,4S)-4-Hydroxy-2,3,4,5-tetrahydrodipicolinate. L-Aspartate 4-semialdehyde + Pyruvate <=> (2S,4S)-4-Hydroxy-2,3,4,5-tetrahydrodipicolinate + H2O (R10147, EC 4.3.3.7). Catalysed by 4-hydroxy-tetrahydrodipicolinate synthase: HZI73_06800.
Step 4: (2S,4S)-4-Hydroxy-2,3,4,5-tetrahydrodipicolinate => 2,3,4,5-Tetrahydrodipicolinate. 2,3,4,5-Tetrahydrodipicolinate + NAD+ + H2O <=> (2S,4S)-4-Hydroxy-2,3,4,5-tetrahydrodipicolinate + NADH + H+ (R04198, EC 1.17.1.8). Catalysed by 4-hydroxy-tetrahydrodipicolinate reductase: HZI73_06795. Alternatively: 2,3,4,5-Tetrahydrodipicolinate + NADP+ + H2O <=> (2S,4S)-4-Hydroxy-2,3,4,5-tetrahydrodipicolinate + NADPH + H+ (R04199, EC 1.17.1.8). Catalysed by 4-hydroxy-tetrahydrodipicolinate reductase: HZI73_06795.
Step 5: 2,3,4,5-Tetrahydrodipicolinate => LL-2,6-Diaminoheptanedioate. LL-2,6-Diaminoheptanedioate + 2-Oxoglutarate <=> 2,3,4,5-Tetrahydrodipicolinate + L-Glutamate + H2O (R07613, EC 2.6.1.83). Catalysed by LL-diaminopimelate aminotransferase: HZI73_06555.
Step 6: LL-2,6-Diaminoheptanedioate <=> meso-2,6-Diaminoheptanedioate (R02735, EC 5.1.1.7). Catalysed by diaminopimelate epimerase: HZI73_06550.
Step 7: meso-2,6-Diaminoheptanedioate => L-Lysine. meso-2,6-Diaminoheptanedioate <=> L-Lysine + CO2 (R00451, EC 4.1.1.20). Catalysed by diaminopimelate decarboxylase: lysA (HZI73_16735), lysA (HZI73_21130).

[Histidine biosynthesis, PRPP => histidine (module M00026, complete in this genome)]
Step 1: 5-Phospho-alpha-D-ribose 1-diphosphate => 1-(5-Phospho-D-ribosyl)-ATP. 1-(5-Phospho-D-ribosyl)-ATP + Diphosphate <=> ATP + 5-Phospho-alpha-D-ribose 1-diphosphate (R01071, EC 2.4.2.17). Catalysed by ATP phosphoribosyltransferase: HZI73_13835; ATP phosphoribosyltransferase regulatory subunit: hisZ (HZI73_13830).
Step 2: 1-(5-Phospho-D-ribosyl)-ATP => Phosphoribosyl-AMP. 1-(5-Phospho-D-ribosyl)-ATP + H2O <=> Phosphoribosyl-AMP + Diphosphate (R04035, EC 3.6.1.31). Catalysed by phosphoribosyl-AMP cyclohydrolase / phosphoribosyl-ATP pyrophosphohydrolase: HZI73_13870.
Step 3: Phosphoribosyl-AMP => 5-(5-Phospho-D-ribosylaminoformimino)-1-(5-phosphoribosyl)-imidazole-4-carboxamide. Phosphoribosyl-AMP + H2O <=> 5-(5-Phospho-D-ribosylaminoformimino)-1-(5-phosphoribosyl)-imidazole-4-carboxamide (R04037, EC 3.5.4.19). Catalysed by phosphoribosyl-AMP cyclohydrolase / phosphoribosyl-ATP pyrophosphohydrolase: HZI73_13870.
Step 4: 5-(5-Phospho-D-ribosylaminoformimino)-1-(5-phosphoribosyl)-imidazole-4-carboxamide <=> N-(5'-Phospho-D-1'-ribulosylformimino)-5-amino-1-(5''-phospho-D-ribosyl)-4-imidazolecarboxamide (R04640, EC 5.3.1.16). Catalysed by phosphoribosylformimino-5-aminoimidazole carboxamide ribotide isomerase: hisA (HZI73_13860), HZI73_16805.
Step 5: N-(5'-Phospho-D-1'-ribulosylformimino)-5-amino-1-(5''-phospho-D-ribosyl)-4-imidazolecarboxamide => D-erythro-1-(Imidazol-4-yl)glycerol 3-phosphate. N-(5'-Phospho-D-1'-ribulosylformimino)-5-amino-1-(5''-phospho-D-ribosyl)-4-imidazolecarboxamide + L-Glutamine <=> D-erythro-1-(Imidazol-4-yl)glycerol 3-phosphate + 1-(5'-Phosphoribosyl)-5-amino-4-imidazolecarboxamide + L-Glutamate (R04558, EC 4.3.2.10). Catalysed by imidazole glycerol-phosphate synthase subunit HisF: hisF (HZI73_16815); imidazole glycerol-phosphate synthase subunit HisH: hisH (HZI73_13855), hisH (HZI73_16820).
Step 6: D-erythro-1-(Imidazol-4-yl)glycerol 3-phosphate => 3-(Imidazol-4-yl)-2-oxopropyl phosphate. D-erythro-1-(Imidazol-4-yl)glycerol 3-phosphate <=> 3-(Imidazol-4-yl)-2-oxopropyl phosphate + H2O (R03457, EC 4.2.1.19). Catalysed by imidazoleglycerol-phosphate dehydratase: hisB (HZI73_13850).
Step 7: 3-(Imidazol-4-yl)-2-oxopropyl phosphate => L-Histidinol phosphate. L-Histidinol phosphate + 2-Oxoglutarate <=> 3-(Imidazol-4-yl)-2-oxopropyl phosphate + L-Glutamate (R03243, EC 2.6.1.9). Catalysed by histidinol-phosphate aminotransferase: hisC (HZI73_13845).
Step 8: L-Histidinol phosphate => L-Histidinol. L-Histidinol phosphate + H2O <=> L-Histidinol + Orthophosphate (R03013, EC 3.1.3.15). Catalysed by histidinol-phosphatase (PHP family): HZI73_11490, HZI73_18350.
Step 9: L-Histidinol => L-Histidinal. L-Histidinol + NAD+ <=> L-Histidinal + NADH + H+ (R03012, EC 1.1.1.23). Catalysed by histidinol dehydrogenase: hisD (HZI73_13840).
Step 10: L-Histidinal => L-Histidine. L-Histidinal + H2O + NAD+ <=> L-Histidine + NADH + H+ (R01163, EC 1.1.1.23). Catalysed by histidinol dehydrogenase: hisD.

[Tryptophan biosynthesis, chorismate => tryptophan (module M00023, complete in this genome)]
Step 1: Chorismate => Anthranilate. Chorismate + Ammonia <=> Anthranilate + Pyruvate + H2O (R00985, EC 4.1.3.27). Catalysed by anthranilate synthase component I: trpE (HZI73_15975); anthranilate synthase component II: HZI73_15970. Alternatively: Chorismate + L-Glutamine <=> Anthranilate + Pyruvate + L-Glutamate (R00986, EC 4.1.3.27). Catalysed by anthranilate synthase component I: trpE; anthranilate synthase component II: HZI73_15970.
Step 2: Anthranilate => N-(5-Phospho-D-ribosyl)anthranilate. N-(5-Phospho-D-ribosyl)anthranilate + Diphosphate <=> Anthranilate + 5-Phospho-alpha-D-ribose 1-diphosphate (R01073, EC 2.4.2.18). Catalysed by anthranilate phosphoribosyltransferase: trpD (HZI73_15965).
Step 3: N-(5-Phospho-D-ribosyl)anthranilate <=> 1-(2-Carboxyphenylamino)-1-deoxy-D-ribulose 5-phosphate (R03509, EC 5.3.1.24). Catalysed by phosphoribosylanthranilate isomerase: HZI73_15955.
Step 4: 1-(2-Carboxyphenylamino)-1-deoxy-D-ribulose 5-phosphate => Indoleglycerol phosphate. 1-(2-Carboxyphenylamino)-1-deoxy-D-ribulose 5-phosphate <=> Indoleglycerol phosphate + CO2 + H2O (R03508, EC 4.1.1.48). Catalysed by indole-3-glycerol phosphate synthase: trpC (HZI73_15960).
Step 5: Indoleglycerol phosphate => L-Tryptophan. L-Serine + Indoleglycerol phosphate <=> L-Tryptophan + D-Glyceraldehyde 3-phosphate + H2O (R02722, EC 4.2.1.20). Catalysed by tryptophan synthase alpha chain: HZI73_15945; tryptophan synthase beta chain: trpB (HZI73_15950), trpB (HZI73_19810).

[Glycolysis, core module involving three-carbon compounds (module M00002, complete in this genome)]
Step 1: Glycerone phosphate <=> D-Glyceraldehyde 3-phosphate. D-Glyceraldehyde 3-phosphate <=> Glycerone phosphate (R01015, EC 5.3.1.1). Catalysed by triosephosphate isomerase (TIM): HZI73_08155, HZI73_18325.
Step 2: D-Glyceraldehyde 3-phosphate <=> 3-Phospho-D-glyceroyl phosphate. D-Glyceraldehyde 3-phosphate + Orthophosphate + NAD+ <=> 3-Phospho-D-glyceroyl phosphate + NADH + H+ (R01061, EC 1.2.1.12). Catalysed by glyceraldehyde 3-phosphate dehydrogenase (phosphorylating): gap (HZI73_18335).
Step 3: 3-Phospho-D-glyceroyl phosphate <=> 3-Phospho-D-glycerate. ATP + 3-Phospho-D-glycerate <=> ADP + 3-Phospho-D-glyceroyl phosphate (R01512, EC 2.7.2.3). Catalysed by phosphoglycerate kinase: HZI73_18330.
Step 4: 3-Phospho-D-glycerate <=> 2-Phospho-D-glycerate. 2-Phospho-D-glycerate <=> 3-Phospho-D-glycerate (R01518, EC 5.4.2.11, 5.4.2.12). Catalysed by 2,3-bisphosphoglycerate-independent phosphoglycerate mutase: HZI73_18320; 2,3-bisphosphoglycerate-dependent phosphoglycerate mutase: HZI73_00075; 2,3-bisphosphoglycerate-independent phosphoglycerate mutase: HZI73_22760.
Step 5: 2-Phospho-D-glycerate <=> Phosphoenolpyruvate. 2-Phospho-D-glycerate <=> Phosphoenolpyruvate + H2O (R00658, EC 4.2.1.11). Catalysed by enolase 1/2/3: eno (HZI73_18315).
Step 6: Phosphoenolpyruvate => Pyruvate. ATP + Pyruvate <=> ADP + Phosphoenolpyruvate (R00200, EC 2.7.1.40). Catalysed by pyruvate kinase: HZI73_02010, pyk (HZI73_09485).

[Ornithine biosynthesis, glutamate => ornithine (module M00028, complete in this genome)]
Step 1: L-Glutamate => N-Acetyl-L-glutamate. Acetyl-CoA + L-Glutamate <=> CoA + N-Acetyl-L-glutamate (R00259, EC 2.3.1.1). Catalysed by glutamate N-acetyltransferase / amino-acid N-acetyltransferase: argJ (HZI73_17225).
Step 2: N-Acetyl-L-glutamate => N-Acetyl-L-glutamate 5-phosphate. ATP + N-Acetyl-L-glutamate <=> ADP + N-Acetyl-L-glutamate 5-phosphate (R02649, EC 2.7.2.8). Catalysed by acetylglutamate kinase: argB (HZI73_17220).
Step 3: N-Acetyl-L-glutamate 5-phosphate => N-Acetyl-L-glutamate 5-semialdehyde. N-Acetyl-L-glutamate 5-semialdehyde + Orthophosphate + NADP+ <=> N-Acetyl-L-glutamate 5-phosphate + NADPH + H+ (R03443, EC 1.2.1.38). Catalysed by N-acetyl-gamma-glutamyl-phosphate reductase: HZI73_17230.
Step 4: N-Acetyl-L-glutamate 5-semialdehyde => N-Acetylornithine. N-Acetylornithine + 2-Oxoglutarate <=> N-Acetyl-L-glutamate 5-semialdehyde + L-Glutamate (R02283, EC 2.6.1.11). Catalysed by acetylornithine/N-succinyldiaminopimelate aminotransferase: HZI73_17215.
Step 5: N-Acetylornithine => L-Ornithine. N-Acetylornithine + L-Glutamate <=> L-Ornithine + N-Acetyl-L-glutamate (R02282, EC 2.3.1.35). Catalysed by glutamate N-acetyltransferase / amino-acid N-acetyltransferase: argJ.

[Pentose phosphate pathway, non-oxidative phase, fructose-6P => ribose-5P (module M00007, complete in this genome)]
Step 1: D-Fructose 6-phosphate + D-Glyceraldehyde 3-phosphate <=> D-Erythrose 4-phosphate + D-Xylulose 5-phosphate (R01067, EC 2.2.1.1). Catalysed by transketolase: HZI73_08120, HZI73_08125, HZI73_15895, HZI73_20410, HZI73_20415, tkt (HZI73_22645).
Step 2: D-Erythrose 4-phosphate + D-Fructose 6-phosphate <=> Sedoheptulose 7-phosphate + D-Glyceraldehyde 3-phosphate. Sedoheptulose 7-phosphate + D-Glyceraldehyde 3-phosphate <=> D-Erythrose 4-phosphate + D-Fructose 6-phosphate (R08575, EC 2.2.1.2). Catalysed by transaldolase: fsa (HZI73_10295).
Step 3: Sedoheptulose 7-phosphate + D-Glyceraldehyde 3-phosphate <=> D-Ribose 5-phosphate + D-Xylulose 5-phosphate (R01641, EC 2.2.1.1). Catalysed by transketolase: HZI73_08120, HZI73_08125, HZI73_15895, HZI73_20410, HZI73_20415, tkt.
Step 4: D-Xylulose 5-phosphate <=> D-Ribulose 5-phosphate. D-Ribulose 5-phosphate <=> D-Xylulose 5-phosphate (R01529, EC 5.1.3.1). Catalysed by ribulose-phosphate 3-epimerase: HZI73_08140, HZI73_11785.
Step 5: D-Ribulose 5-phosphate <=> D-Ribose 5-phosphate. D-Ribose 5-phosphate <=> D-Ribulose 5-phosphate (R01056, EC 5.3.1.6). Catalysed by ribose 5-phosphate isomerase A: rpiA (HZI73_12185); ribose 5-phosphate isomerase B: rpiB (HZI73_00685), HZI73_15890.

[Citrate cycle, first carbon oxidation, oxaloacetate => 2-oxoglutarate (module M00010, complete in this genome)]
Step 1: Oxaloacetate + Acetyl-CoA => Citrate. Citrate + CoA <=> Acetyl-CoA + H2O + Oxaloacetate (R00351, EC 2.3.3.5). Catalysed by 2-methylcitrate synthase: HZI73_11690.
Step 2: Citrate => Isocitrate. Citrate <=> cis-Aconitate + H2O (R01325, EC 4.2.1.3). Catalysed by aconitate hydratase A / 2-methylisocitrate dehydratase: HZI73_11460. Then: Isocitrate <=> cis-Aconitate + H2O (R01900, EC 4.2.1.3). Catalysed by aconitate hydratase A / 2-methylisocitrate dehydratase: HZI73_11460. Alternatively: Citrate <=> Isocitrate (R01324, EC 4.2.1.3). Catalysed by aconitate hydratase A / 2-methylisocitrate dehydratase: HZI73_11460.
Step 3: Isocitrate => 2-Oxoglutarate. Isocitrate + NAD+ <=> 2-Oxoglutarate + CO2 + NADH + H+ (R00709, EC 1.1.1.41). Catalysed by isocitrate dehydrogenase (NAD+): HZI73_11465.

[Proline biosynthesis, glutamate => proline (module M00015, complete in this genome)]
Step 1: L-Glutamate => L-Glutamyl 5-phosphate. ATP + L-Glutamate <=> ADP + L-Glutamyl 5-phosphate (R00239, EC 2.7.2.11). Catalysed by glutamate 5-kinase: proB (HZI73_15060).
Step 2: L-Glutamyl 5-phosphate => L-Glutamate 5-semialdehyde. L-Glutamate 5-semialdehyde + Orthophosphate + NADP+ <=> L-Glutamyl 5-phosphate + NADPH + H+ (R03313, EC 1.2.1.41). Catalysed by glutamate-5-semialdehyde dehydrogenase: HZI73_15040.
Step 3: L-Glutamate 5-semialdehyde => (S)-1-Pyrroline-5-carboxylate. L-Glutamate 5-semialdehyde <=> (S)-1-Pyrroline-5-carboxylate + H2O (R03314). Non-enzymatic.
Step 4: (S)-1-Pyrroline-5-carboxylate => L-Proline. L-Proline + NADP+ <=> (S)-1-Pyrroline-5-carboxylate + NADPH + H+ (R01251, EC 1.5.1.2). Catalysed by pyrroline-5-carboxylate reductase: proC (HZI73_12470).

[Arginine biosynthesis, ornithine => arginine (module M00844, complete in this genome)]
Step 1: Carbamoyl phosphate + L-Ornithine => L-Citrulline. Carbamoyl phosphate + L-Ornithine <=> Orthophosphate + L-Citrulline (R01398, EC 2.1.3.3). Catalysed by ornithine carbamoyltransferase: argF (HZI73_07765), argF (HZI73_17685).
Step 2: L-Citrulline + L-Aspartate => N-(L-Arginino)succinate. ATP + L-Citrulline + L-Aspartate <=> AMP + Diphosphate + N-(L-Arginino)succinate (R01954, EC 6.3.4.5). Catalysed by argininosuccinate synthase: HZI73_17240.
Step 3: N-(L-Arginino)succinate => L-Arginine + Fumarate. N-(L-Arginino)succinate <=> Fumarate + L-Arginine (R01086, EC 4.3.2.1). Catalysed by argininosuccinate lyase: argH (HZI73_17245).

[Cysteine biosynthesis, serine => cysteine (module M00021, complete in this genome)]
Step 1: L-Serine => O-Acetyl-L-serine. L-Serine + Acetyl-CoA <=> O-Acetyl-L-serine + CoA (R00586, EC 2.3.1.30). Catalysed by serine O-acetyltransferase: cysE (HZI73_10515).
Step 2: O-Acetyl-L-serine + Hydrogen sulfide => L-Cysteine. O-Acetyl-L-serine + Hydrogen sulfide <=> L-Cysteine + Acetate (R00897, EC 2.5.1.47). Catalysed by cysteine synthase: HZI73_14800, cysK (HZI73_18570).

[Methionine biosynthesis, aspartate => homoserine => methionine (module M00017, partly present)]
Step 1: L-Aspartate => 4-Phospho-L-aspartate. Reaction R00480 (dapG, HZI73_22755), as in step 1 of module M00527.
Step 2: 4-Phospho-L-aspartate => L-Aspartate 4-semialdehyde. Reaction R02291 (asd), as in step 2 of module M00527.
Step 3: L-Aspartate 4-semialdehyde => L-Homoserine. L-Homoserine + NAD+ <=> L-Aspartate 4-semialdehyde + NADH + H+ (R01773, EC 1.1.1.3). Catalysed by homoserine dehydrogenase: HZI73_22765. Alternatively: L-Homoserine + NADP+ <=> L-Aspartate 4-semialdehyde + NADPH + H+ (R01775, EC 1.1.1.3). Catalysed by homoserine dehydrogenase: HZI73_22765.
Step 4: L-Homoserine => O-Succinyl-L-homoserine. Succinyl-CoA + L-Homoserine <=> CoA + O-Succinyl-L-homoserine (R01777, EC 2.3.1.46). Catalysed by homoserine O-succinyltransferase/O-acetyltransferase: metA (HZI73_16240).
Step 5: O-Succinyl-L-homoserine => L-Cystathionine. Reaction R03260. No gene is listed for this step.
Step 6: From the product of step 3: L-Homoserine => O-Phospho-L-homoserine. Reaction R01771. No gene is listed for this step.
Step 7: O-Phospho-L-homoserine => L-Cystathionine. Reaction R13363. No gene is listed for this step.
Step 8: L-Cystathionine => L-Homocysteine. L-Cystathionine + H2O <=> L-Homocysteine + Ammonia + Pyruvate (R01286, EC 4.4.1.13). Catalysed by cysteine-S-conjugate beta-lyase: HZI73_14300.
Step 9: L-Homocysteine => L-Methionine. 5-Methyltetrahydrofolate + L-Homocysteine <=> Tetrahydrofolate + L-Methionine (R00946, EC 2.1.1.13). Catalysed by 5-methyltetrahydrofolate--homocysteine methyltransferase: HZI73_17565; methionine synthase / methylenetetrahydrofolate reductase (NADH): HZI73_17570.

[Shikimate pathway, phosphoenolpyruvate + erythrose-4P => chorismate (module M00022, partly present)]
Step 1: Phosphoenolpyruvate + D-Erythrose 4-phosphate => 2-Dehydro-3-deoxy-D-arabino-heptonate 7-phosphate. Phosphoenolpyruvate + D-Erythrose 4-phosphate + H2O <=> 2-Dehydro-3-deoxy-D-arabino-heptonate 7-phosphate + Orthophosphate (R01826, EC 2.5.1.54). Catalysed by 3-deoxy-7-phosphoheptulonate synthase: aroF (HZI73_11400), aroF (HZI73_25660); 3-deoxy-7-phosphoheptulonate synthase / chorismate mutase: HZI73_05495, HZI73_05740.
Step 2: 2-Dehydro-3-deoxy-D-arabino-heptonate 7-phosphate => 3-Dehydroquinate. 2-Dehydro-3-deoxy-D-arabino-heptonate 7-phosphate <=> 3-Dehydroquinate + Orthophosphate (R03083, EC 4.2.3.4). Catalysed by 3-dehydroquinate synthase: aroB (HZI73_14185).
Step 3: 3-Dehydroquinate => 3-Dehydroshikimate. 3-Dehydroquinate <=> 3-Dehydroshikimate + H2O (R03084, EC 4.2.1.10). Catalysed by 3-dehydroquinate dehydratase II: aroQ (HZI73_16625).
Step 4: 3-Dehydroshikimate => Shikimate. Reaction R02413. No gene is listed for this step.
Step 5: Shikimate => Shikimate 3-phosphate. ATP + Shikimate <=> ADP + Shikimate 3-phosphate (R02412, EC 2.7.1.71). Catalysed by shikimate kinase: HZI73_02190, HZI73_16630.
Step 6: Shikimate 3-phosphate => 5-O-(1-Carboxyvinyl)-3-phosphoshikimate. Phosphoenolpyruvate + Shikimate 3-phosphate <=> Orthophosphate + 5-O-(1-Carboxyvinyl)-3-phosphoshikimate (R03460, EC 2.5.1.19). Catalysed by 3-phosphoshikimate 1-carboxyvinyltransferase: aroA (HZI73_11390).
Step 7: 5-O-(1-Carboxyvinyl)-3-phosphoshikimate => Chorismate. 5-O-(1-Carboxyvinyl)-3-phosphoshikimate <=> Chorismate + Orthophosphate (R01714, EC 4.2.3.5). Catalysed by chorismate synthase: aroC (HZI73_16140).

[Phenylalanine biosynthesis, chorismate => phenylpyruvate => phenylalanine (module M00024, partly present)]
Step 1: Chorismate <=> Prephenate (R01715, EC 5.4.99.5). Catalysed by chorismate mutase: aroH (HZI73_12725); chorismate mutase: HZI73_22770; 3-deoxy-7-phosphoheptulonate synthase / chorismate mutase: HZI73_05495, HZI73_05740; chorismate mutase / prephenate dehydratase: pheA (HZI73_25665).
Step 2: Prephenate => Phenylpyruvate. Prephenate <=> Phenylpyruvate + H2O + CO2 (R01373, EC 4.2.1.51). Catalysed by chorismate mutase / prephenate dehydratase: pheA.
Step 3: Phenylpyruvate => L-Phenylalanine. L-Phenylalanine + 2-Oxoglutarate <=> Phenylpyruvate + L-Glutamate (R00694, EC 2.6.1.1, 2.6.1.9). Catalysed by aspartate aminotransferase: HZI73_12460; histidinol-phosphate aminotransferase: hisC; aspartate aminotransferase: HZI73_03395.

[Tyrosine biosynthesis, chorismate => HPP => tyrosine (module M00025, partly present)]
Step 1: Chorismate => Prephenate. Reaction R01715 (aroH, HZI73_22770, HZI73_05495, HZI73_05740, pheA), as in step 1 of module M00024.
Step 2: Prephenate => 3-(4-Hydroxyphenyl)pyruvate. Prephenate + NAD+ <=> 3-(4-Hydroxyphenyl)pyruvate + CO2 + NADH + H+ (R01728, EC 1.3.1.12). Catalysed by prephenate dehydrogenase: HZI73_11395.
Step 3: 3-(4-Hydroxyphenyl)pyruvate => L-Tyrosine. L-Tyrosine + 2-Oxoglutarate <=> 3-(4-Hydroxyphenyl)pyruvate + L-Glutamate (R00734, EC 2.6.1.1, 2.6.1.9). Catalysed by aspartate aminotransferase: HZI73_12460; histidinol-phosphate aminotransferase: hisC; aspartate aminotransferase: HZI73_03395.

[Isoleucine biosynthesis, pyruvate => 2-oxobutanoate (module M00535, partly present)]
Step 1: Pyruvate => (R)-2-Methylmalate. Reaction R07399. No gene is listed for this step.
Step 2: (R)-2-Methylmalate => 2-Methylmaleate. (R)-2-Methylmalate <=> 2-Methylmaleate + H2O (R03896, EC 4.2.1.35). Catalysed by 3-isopropylmalate/(R)-2-methylmalate dehydratase large subunit: leuC (HZI73_17400); 3-isopropylmalate/(R)-2-methylmalate dehydratase small subunit: leuD (HZI73_17395).
Step 3: 2-Methylmaleate => D-erythro-3-Methylmalate. 2-Methylmaleate + H2O <=> D-erythro-3-Methylmalate (R03898, EC 4.2.1.35). Catalysed by 3-isopropylmalate/(R)-2-methylmalate dehydratase large subunit: leuC; 3-isopropylmalate/(R)-2-methylmalate dehydratase small subunit: leuD.
Step 4: D-erythro-3-Methylmalate => 2-Oxobutanoate. 2-Oxobutanoate + CO2 + NADH + H+ <=> D-erythro-3-Methylmalate + NAD+ (R00994, EC 1.1.1.85). Catalysed by 3-isopropylmalate dehydrogenase: leuB (HZI73_17390).

[Cysteine biosynthesis, methionine => cysteine (module M00609, partly present)]
Step 1: L-Methionine => S-Adenosyl-L-methionine. Orthophosphate + Diphosphate + S-Adenosyl-L-methionine <=> ATP + L-Methionine + H2O (R00177, EC 2.5.1.6). Catalysed by S-adenosylmethionine synthetase: HZI73_03710, HZI73_05870.
Step 2: S-Adenosyl-L-methionine => S-Adenosyl-L-homocysteine. Reaction R10404. No gene is listed for this step.
Step 3: S-Adenosyl-L-homocysteine => S-Ribosyl-L-homocysteine. S-Adenosyl-L-homocysteine + H2O <=> S-Ribosyl-L-homocysteine + Adenine (R00194, EC 3.2.2.9). Catalysed by adenosylhomocysteine nucleosidase: HZI73_02320.
Step 4: S-Ribosyl-L-homocysteine => L-Homocysteine. S-Ribosyl-L-homocysteine <=> (S)-4,5-Dihydroxypentane-2,3-dione + L-Homocysteine (R01291, EC 4.4.1.21). Catalysed by S-ribosylhomocysteine lyase: HZI73_19340.
Step 5: L-Homocysteine => L-Cystathionine. Reaction R10305. No gene is listed for this step.
Step 6: L-Cystathionine => L-Cysteine. Reaction R01001. No gene is listed for this step.

[Serine biosynthesis, glycerate-3P => serine (module M00020, partly present)]
Step 1: 3-Phospho-D-glycerate <=> 3-Phosphonooxypyruvate. 3-Phospho-D-glycerate + NAD+ <=> 3-Phosphonooxypyruvate + NADH + H+ (R01513, EC 1.1.1.95). Catalysed by D-3-phosphoglycerate dehydrogenase / 2-oxoglutarate reductase: HZI73_01365, HZI73_15745, HZI73_17370, HZI73_24590.
Step 2: 3-Phosphonooxypyruvate <=> O-Phospho-L-serine. O-Phospho-L-serine + 2-Oxoglutarate <=> 3-Phosphonooxypyruvate + L-Glutamate (R04173, EC 2.6.1.52). Catalysed by phosphoserine aminotransferase: serC (HZI73_17375).
Step 3: O-Phospho-L-serine => L-Serine. Reaction R00582. No gene is listed for this step.

[Formaldehyde assimilation, ribulose monophosphate pathway (module M00345, partly present)]
Step 1: D-Ribulose 5-phosphate + Formaldehyde <=> D-arabino-Hex-3-ulose 6-phosphate. Reaction R05338. No gene is listed for this step.
Step 2: D-arabino-Hex-3-ulose 6-phosphate <=> D-Fructose 6-phosphate. Reaction R05339. No gene is listed for this step.
Step 3: D-Fructose 6-phosphate <=> D-Fructose 1,6-bisphosphate. ATP + D-Fructose 6-phosphate <=> ADP + D-Fructose 1,6-bisphosphate (R00756, EC 2.7.1.11). Catalysed by 6-phosphofructokinase 1: pfkA (HZI73_04100); ATP-dependent phosphofructokinase / diphosphate-dependent phosphofructokinase: HZI73_00325, HZI73_11375.
Step 4: D-Fructose 1,6-bisphosphate <=> D-Glyceraldehyde 3-phosphate. D-Fructose 1,6-bisphosphate <=> Glycerone phosphate + D-Glyceraldehyde 3-phosphate (R01068, EC 4.1.2.13). Catalysed by fructose-bisphosphate aldolase, class II: HZI73_01380, HZI73_06250, fbaA (HZI73_09795), HZI73_17745, HZI73_20630, HZI73_24790.

[Further reactions]
N-Succinyl-2-L-amino-6-oxoheptanedioate => N-Succinyl-LL-2,6-diaminoheptanedioate. N-Succinyl-LL-2,6-diaminoheptanedioate + 2-Oxoglutarate <=> N-Succinyl-2-L-amino-6-oxoheptanedioate + L-Glutamate (R04475, EC 2.6.1.17). Catalysed by acetylornithine/N-succinyldiaminopimelate aminotransferase: HZI73_17215.
L-Threonine => 2-Oxobutanoate. L-Threonine <=> 2-Oxobutanoate + Ammonia (R00996, EC 4.3.1.19). Catalysed by threonine dehydratase: HZI73_25415.
O-Phospho-L-homoserine => L-Threonine. O-Phospho-L-homoserine + H2O <=> L-Threonine + Orthophosphate (R01466, EC 4.2.3.1). Catalysed by threonine synthase: HZI73_11345, thrC (HZI73_14785).
L-Arogenate => L-Phenylalanine. L-Arogenate <=> L-Phenylalanine + H2O + CO2 (R00691, EC 4.2.1.51). Catalysed by chorismate mutase / prephenate dehydratase: pheA.
D-Ribose 5-phosphate => 5-Phospho-alpha-D-ribose 1-diphosphate. ATP + D-Ribose 5-phosphate <=> AMP + 5-Phospho-alpha-D-ribose 1-diphosphate (R01049, EC 2.7.6.1). Catalysed by ribose-phosphate pyrophosphokinase: HZI73_00240, HZI73_15280.
3-Methyl-2-oxobutanoic acid => alpha-Isopropylmalate. alpha-Isopropylmalate + CoA <=> Acetyl-CoA + 3-Methyl-2-oxobutanoic acid + H2O (R01213, EC 2.3.3.13). Catalysed by 2-isopropylmalate synthase: leuA (HZI73_15360), HZI73_17405.
alpha-Isopropylmalate => (2R,3S)-3-Isopropylmalate. (2R,3S)-3-Isopropylmalate <=> alpha-Isopropylmalate (R10170, EC 4.2.1.33). Catalysed by 3-isopropylmalate/(R)-2-methylmalate dehydratase large subunit: leuC; 3-isopropylmalate/(R)-2-methylmalate dehydratase small subunit: leuD.
(2R,3S)-3-Isopropylmalate => 4-Methyl-2-oxopentanoate. (2R,3S)-3-Isopropylmalate + NAD+ <=> 4-Methyl-2-oxopentanoate + CO2 + NADH + H+ (R10052, EC 1.1.1.85). Catalysed by 3-isopropylmalate dehydrogenase: leuB.
L-Aspartate <=> Oxaloacetate. L-Aspartate + 2-Oxoglutarate <=> Oxaloacetate + L-Glutamate (R00355, EC 2.6.1.1). Catalysed by aspartate aminotransferase: HZI73_12460; aspartate aminotransferase: HZI73_03395.
L-Aspartate => L-Asparagine. ATP + L-Aspartate + Ammonia <=> AMP + Diphosphate + L-Asparagine (R00483, EC 6.3.1.1). Catalysed by aspartate--ammonia ligase: HZI73_24165.
L-Aspartate => L-Asparagine. ATP + L-Aspartate + L-Glutamine + H2O <=> AMP + Diphosphate + L-Asparagine + L-Glutamate (R00578, EC 6.3.5.4). Catalysed by asparagine synthase (glutamine-hydrolysing): asnB (HZI73_14590).
L-Glutamate => L-Glutamine. ATP + L-Glutamate + Ammonia <=> ADP + Orthophosphate + L-Glutamine (R00253, EC 6.3.1.2). Catalysed by glutamine synthetase: glnA (HZI73_05035), glnA (HZI73_06620), HZI73_06630.
L-Glutamine => L-Glutamate. 2 L-Glutamate + NADP+ <=> L-Glutamine + 2-Oxoglutarate + NADPH + H+ (R00114, EC 1.4.1.13). Catalysed by glutamate synthase (NADPH) small chain: gltA (HZI73_17195), HZI73_18605.
L-Threonine <=> Glycine. L-Threonine <=> Glycine + Acetaldehyde (R00751, EC 4.1.2.48). Catalysed by threonine aldolase: ltaE (HZI73_05045), HZI73_12530.
Glycine <=> L-Serine. 5,10-Methylenetetrahydrofolate + Glycine + H2O <=> Tetrahydrofolate + L-Serine (R00945, EC 2.1.2.1). Catalysed by glycine hydroxymethyltransferase: HZI73_15465.
L-Serine => Pyruvate. L-Serine <=> Pyruvate + Ammonia (R00220, EC 4.3.1.17, 4.3.1.19). Catalysed by L-serine dehydratase: sdaAA (HZI73_01555), sdaAB (HZI73_01560); threonine dehydratase: HZI73_25415.
(S)-1-Pyrroline-5-carboxylate => L-Proline. L-Proline + NAD+ <=> (S)-1-Pyrroline-5-carboxylate + NADH + H+ (R01248, EC 1.5.1.2). Catalysed by pyrroline-5-carboxylate reductase: proC.
O-Phospho-L-serine => L-Cysteine. O-Phospho-L-serine + Hydrogen sulfide <=> L-Cysteine + Orthophosphate (R07274, EC 2.5.1.47). Catalysed by cysteine synthase: HZI73_14800, cysK.
L-Histidinol => L-Histidine. L-Histidinol + 2 NAD+ + H2O <=> L-Histidine + 2 NADH + 2 H+ (R01158, EC 1.1.1.23). Catalysed by histidinol dehydrogenase: hisD.
L-Leucine <=> 4-Methyl-2-oxopentanoate. L-Leucine + 2-Oxoglutarate <=> 4-Methyl-2-oxopentanoate + L-Glutamate (R01090, EC 2.6.1.42). Catalysed by branched-chain amino acid aminotransferase: HZI73_20605.

[Modules complete in this genome]
Lysine biosynthesis, DAP aminotransferase pathway, aspartate => lysine (M00527)
Valine/isoleucine biosynthesis, pyruvate => valine / 2-oxobutanoate => isoleucine (M00019)
Cysteine biosynthesis, serine => cysteine (M00021)
Tryptophan biosynthesis, chorismate => tryptophan (M00023)
Histidine biosynthesis, PRPP => histidine (M00026)
Ornithine biosynthesis, glutamate => ornithine (M00028)
Citrate cycle, first carbon oxidation, oxaloacetate => 2-oxoglutarate (M00010)
Glycolysis, core module involving three-carbon compounds (M00002)
PRPP biosynthesis, ribose-5P => PRPP (M00005)
Pentose phosphate pathway, non-oxidative phase, fructose-6P => ribose-5P (M00007)
Proline biosynthesis, glutamate => proline (M00015)
Isoleucine biosynthesis, threonine => 2-oxobutanoate => isoleucine (M00570)
Leucine biosynthesis, 2-oxoisovalerate => 2-oxoisocaproate (M00432)
Arginine biosynthesis, ornithine => arginine (M00844)
